Fatty acid activation in Clostridium polysaccharolyticum DSM 1801
Subsystem of EMBL GEMs Clostridium polysaccharolyticum DSM 1801, a genome-scale metabolic model of Clostridium polysaccharolyticum DSM 1801. It holds 6 reactions and 3 genes.
The model file names no subsystems; reactions are grouped by the subsystem or pathway that their identifiers have in BiGG, VMH, KEGG or MetaCyc, so a group may be only a fragment of its pathway.

1. Fatty acid  CoA ligase  hexadecanoate (FACOAL160), EC 6.2.1.3
   ATP + CoA + Hexadecanoate (n-C16:0) => AMP + Palmitoyl-CoA (n-C16:0CoA) + Diphosphate  (cytosol)
   Genes: WP_092476877.1 or WP_092477047.1 or WP_092477765.1

2. Fatty acid  CoA ligase  hexadecenoate (FACOAL161)
   ATP + CoA + Hexadecenoate (n-C16:1) => AMP + Hexadecenoyl-CoA (n-C16:1CoA) + Diphosphate  (cytosol)
   Genes: WP_092476877.1 or WP_092477047.1 or WP_092477765.1

3. Fatty acid  CoA ligase  octadecanoate (FACOAL180), EC 6.2.1.3
   ATP + CoA + Octadecanoate (n-C18:0) => AMP + Diphosphate + Stearoyl-CoA (n-C18:0CoA)  (cytosol)
   Genes: WP_092477047.1

4. Fatty acid  CoA ligase  octadecenoate (FACOAL181)
   ATP + CoA + Octadecenoate (n-C18:1) => AMP + Octadecenoyl-CoA (n-C18:1CoA) + Diphosphate  (cytosol)
   Genes: WP_092476877.1 or WP_092477047.1 or WP_092477765.1

5. Fatty-acid--CoA ligase (FACOAL200)
   ATP + CoA + Arachidic acid => AMP + Diphosphate + Arachidyl coenzyme A  (cytosol)
   Genes: WP_092477047.1

6. Fatty-acid--CoA ligase (octanoate) (FACOAL80), EC 6.2.1.3
   ATP + CoA + Octanoate (n-C8:0) => AMP + Octanoyl-CoA (n-C8:0CoA) + Diphosphate  (cytosol)
   Genes: WP_092477047.1

Genes: WP_092476877.1, WP_092477047.1, WP_092477765.1